porphyran degradation in an organism or community that the file does not name
Subsystem of metacyc_16_0_correct_with_REVERSE (sthiele/pyasp), a genome-scale metabolic model of an organism or community that the file does not name. It holds 6 reactions.
The model file names no subsystems; reactions are grouped by the subsystem or pathway that their identifiers have in BiGG, VMH, KEGG or MetaCyc, so a group may be only a fragment of its pathway.

1. PorA (RXN-12422)
   a porphyran: + H2O: H2O → alpha-L-galactopyranose-6-sulfate-(1,3)-beta-D-galactose: C12H21O14S + a neoagaro-oligosaccharide:  (CCO-CYTOSOL)

2. RXN-12423
   an agarose: + H2O: H2O → neoagarotetraose: C24H38O19 + neoagarobiose: C12H20O10  (CCO-CYTOSOL)

3. 3,6-anhydro-alpha-L-galactosidase (RXN-12426)
   neoagarobiose: C12H20O10 + H2O: H2O → 3,6-anhydro-alpha-L-galactopyranose: C6H10O5 + beta-D-galactose: C6H12O6  (CCO-CYTOSOL)

4. RXN-12427
   neoagarotetraose: C24H38O19 + H2O: H2O → 3,6-anhydro-alpha-L-galactopyranose: C6H10O5 + agarotriose: C18H30O15  (CCO-CYTOSOL)

5. RXN-12424
   an agarose: + H2O: H2O → neoagarotetraose: C24H38O19 + neoagarohexaose: C36H56O28  (CCO-CYTOSOL)

6. RXN-12429
   neoagarohexaose: C36H56O28 + H2O: H2O → 3,6-anhydro-alpha-L-galactopyranose: C6H10O5 + agaropentaose: C30H48O24  (CCO-CYTOSOL)